One subsystem of iYL1228 strain model KP9724, a genome-scale metabolic model of Klebsiella pneumoniae strain KP9724: 3 reactions and 1 gene.

reaction | equation | compartment | EC | gene rule | PMID
ATP maintenance requirement | ATP C10H12N5O13P3 + H2O => ADP C10H12N5O10P2 + H+ + Phosphate | cytosol | 3.6.1.15, 3.6.1.3, 3.6.1.5 | - | -
Nucleoside-triphosphatase (ATP) | ATP C10H12N5O13P3 + H2O => ADP C10H12N5O10P2 + H+ + Phosphate | cytosol | 3.6.1.15, 3.6.1.3, 3.6.1.5 | yjeQ [KPN_04558] | -
Biomass | 0.007 ADP-L-glycero-D-manno-heptose [cytosol] + 0.621 L-Alanine [cytosol] + 0.306 L-Arginine [cytosol] + 0.204 L-Asparagine [cytosol] + 0.31 L-Aspartate [cytosol] + 71.785 ATP C10H12N5O13P3 [cytosol] + 0.0013 Cardiolipin (tetrahexadecanoyl, n-C16:0) [periplasm] + 0.0004 Cardiolipin (tetrahexadec-9-enoyl, n-C16:1) [periplasm] + 0.0002 Cardiolipin (tetraoctadec-11-enoyl, n-C18:1) [periplasm] + 0.117 CTP C9H12N3O14P3 [cytosol] + 0.078 L-Cysteine [cytosol] + 0.017 DATP C10H12N5O12P3 [cytosol] + 0.022 DCTP C9H12N3O13P3 [cytosol] + 0.022 DGTP C10H12N5O13P3 [cytosol] + 0.142 DTDP-L-rhamnose [cytosol] + 0.017 DTTP C10H13N2O14P3 [cytosol] + 0.011 D-Glucosamine 6-phosphate [cytosol] + 0.251 L-Glutamine [cytosol] + 0.304 L-Glutamate [cytosol] + 0.539 Glycine [cytosol] + 0.124 GTP C10H12N5O14P3 [cytosol] + 66.5191 H2O [cytosol] + 0.089 L-Histidine [cytosol] + 0.199 L-Isoleucine [cytosol] + 0.005 3-Deoxy-D-manno-2-octulosonate [cytosol] + 0.383 L-Leucine [cytosol] + 0.0204 2,3,2'3'-Tetrakis(beta-hydroxymyristoyl)-D-glucosaminyl-1,6-beta-D-glucosamine 1,4'-bisphosphate [cytosol] + 0.239 L-Lysine [cytosol] + 0.053 D-Mannose 1-phosphate [cytosol] + 0.095 L-Methionine [cytosol] + 0.011 Two disacharide linked murein units, pentapeptide crosslinked tetrapeptide (A2pm->D-ala) (middle of chain) [periplasm] + 0.01148 Phosphatidylethanolamine (dihexadecanoyl, n-C16:0) [cytosol] + 0.02952 Phosphatidylethanolamine (dihexadecanoyl, n-C16:0) [periplasm] + 0.00364 Phosphatidylethanolamine (dihexadec-9enoyl, n-C16:1) [cytosol] + 0.00936 Phosphatidylethanolamine (dihexadec-9enoyl, n-C16:1) [periplasm] + 0.00224 Phosphatidylethanolamine (dioctadec-11-enoyl, n-C18:1) [cytosol] + 0.00576 Phosphatidylethanolamine (dioctadec-11-enoyl, n-C18:1) [periplasm] + 0.001185 Phosphatidylglycerol (dihexadecanoyl, n-C16:0) [cytosol] + 0.001015 Phosphatidylglycerol (dihexadecanoyl, n-C16:0) [periplasm] + 0.000377 Phosphatidylglycerol (dihexadec-9-enoyl, n-C16:1) [cytosol] + 0.000323 Phosphatidylglycerol (dihexadec-9-enoyl, n-C16:1) [periplasm] + 0.000215 Phosphatidylglycerol (dioctadec-11-enoyl, n-C18:1) [cytosol] + 0.000185 Phosphatidylglycerol (dioctadec-11-enoyl, n-C18:1) [periplasm] + 0.211 L-Phenylalanine [cytosol] + 0.191 L-Proline [cytosol] + 0.444 L-Serine [cytosol] + 0.265 L-Threonine [cytosol] + 0.066 L-Tryptophan [cytosol] + 0.0408 Tetradecanoate (n-C14:0) [cytosol] + 0.066 L-Tyrosine [cytosol] + 0.003 UDPglucose [cytosol] + 0.076 UDPgalactose [cytosol] + 0.001 UDPgalacturonate [cytosol] + 0.107 UTP C9H11N2O15P3 [cytosol] + 0.319 L-Valine [cytosol] => 71.7 ADP C10H12N5O10P2 [cytosol] + 71.7 H+ [cytosol] + 71.7 Phosphate [cytosol] + 0.51169 Diphosphate [cytosol] | several | - | - | -

Subsystem: Biomass and maintenance functions